A KEGG organism pathway
Organism: Geitlerinema sp. PCC 7407 (Prokaryotes > Bacteria > Cyanobacteriota > Geitlerinema)
Derived from the reference map by orthology, which does not show that the pathway is active here.
Only part of this genome's gene assignments is listed here.

## Reaction sequence 1
1. Oxaloacetate + Acetyl-CoA => Citrate. Citrate + CoA <=> Acetyl-CoA + H2O + Oxaloacetate (R00351, EC 2.3.3.1, 2.3.3.5). Catalysed by citrate synthase: GEI7407_0053.
2. Citrate => Isocitrate. Citrate <=> cis-Aconitate + H2O (R01325, EC 4.2.1.3). Catalysed by aconitate hydratase 2 / 2-methylisocitrate dehydratase: GEI7407_1498. Then: Isocitrate <=> cis-Aconitate + H2O (R01900, EC 4.2.1.3). Catalysed by aconitate hydratase 2 / 2-methylisocitrate dehydratase: GEI7407_1498. Alternatively: Citrate <=> Isocitrate (R01324, EC 4.2.1.3). Catalysed by aconitate hydratase 2 / 2-methylisocitrate dehydratase: GEI7407_1498.
3. Isocitrate => 2-Oxoglutarate. Isocitrate + NADP+ <=> Oxalosuccinate + NADPH + H+ (R01899, EC 1.1.1.42). Catalysed by isocitrate dehydrogenase: GEI7407_0819. Then: Oxalosuccinate <=> 2-Oxoglutarate + CO2 (R00268, EC 1.1.1.42). Catalysed by isocitrate dehydrogenase: GEI7407_0819. Alternatively: Isocitrate + NADP+ <=> 2-Oxoglutarate + CO2 + NADPH + H+ (R00267, EC 1.1.1.42). Catalysed by isocitrate dehydrogenase: GEI7407_0819.

## Reaction sequence 2
1. L-Glutamate => N-Acetyl-L-glutamate. Acetyl-CoA + L-Glutamate <=> CoA + N-Acetyl-L-glutamate (R00259, EC 2.3.1.1). Catalysed by glutamate N-acetyltransferase / amino-acid N-acetyltransferase: GEI7407_3528.
2. N-Acetyl-L-glutamate => N-Acetyl-L-glutamate 5-phosphate. ATP + N-Acetyl-L-glutamate <=> ADP + N-Acetyl-L-glutamate 5-phosphate (R02649, EC 2.7.2.8). Catalysed by acetylglutamate kinase: GEI7407_3269.
3. N-Acetyl-L-glutamate 5-phosphate => N-Acetyl-L-glutamate 5-semialdehyde. N-Acetyl-L-glutamate 5-semialdehyde + Orthophosphate + NADP+ <=> N-Acetyl-L-glutamate 5-phosphate + NADPH + H+ (R03443, EC 1.2.1.38). Catalysed by N-acetyl-gamma-glutamyl-phosphate reductase: GEI7407_0878.
4. N-Acetyl-L-glutamate 5-semialdehyde => N-Acetylornithine. N-Acetylornithine + 2-Oxoglutarate <=> N-Acetyl-L-glutamate 5-semialdehyde + L-Glutamate (R02283, EC 2.6.1.11). Catalysed by acetylornithine/N-succinyldiaminopimelate aminotransferase: GEI7407_3236.
5. N-Acetylornithine => L-Ornithine. N-Acetylornithine + L-Glutamate <=> L-Ornithine + N-Acetyl-L-glutamate (R02282, EC 2.3.1.35). Catalysed by glutamate N-acetyltransferase / amino-acid N-acetyltransferase: GEI7407_3528.

## Reaction sequence 3 (genes listed for only part of it)
1. 3-Methyl-2-oxobutanoic acid + Acetyl-CoA => alpha-Isopropylmalate. alpha-Isopropylmalate + CoA <=> Acetyl-CoA + 3-Methyl-2-oxobutanoic acid + H2O (R01213, EC 2.3.3.13). Catalysed by 2-isopropylmalate synthase: GEI7407_1507.
2. alpha-Isopropylmalate => (2R,3S)-3-Isopropylmalate. alpha-Isopropylmalate <=> 2-Isopropylmaleate + H2O (R03968, EC 4.2.1.33). Catalysed by 3-isopropylmalate/(R)-2-methylmalate dehydratase large subunit: GEI7407_2637. Then: (2R,3S)-3-Isopropylmalate <=> 2-Isopropylmaleate + H2O (R04001, EC 4.2.1.33). Catalysed by 3-isopropylmalate/(R)-2-methylmalate dehydratase large subunit: GEI7407_2637.
3. (2R,3S)-3-Isopropylmalate => 4-Methyl-2-oxopentanoate. Reaction R04426 then R01652.

## Reaction sequence 4
1. Pyruvate + Thiamin diphosphate => 2-(alpha-Hydroxyethyl)thiamine diphosphate. Pyruvate + Thiamin diphosphate <=> 2-(alpha-Hydroxyethyl)thiamine diphosphate + CO2 (R00014, EC 1.2.4.1, 2.2.1.6). Catalysed by pyruvate dehydrogenase E1 component subunit alpha: GEI7407_2776; pyruvate dehydrogenase E1 component subunit beta: GEI7407_2555; acetolactate synthase I/II/III large subunit: GEI7407_1261, GEI7407_3226; acetolactate synthase I/III small subunit: GEI7407_1127.
2. 2-(alpha-Hydroxyethyl)thiamine diphosphate + Enzyme N6-(lipoyl)lysine <=> [Dihydrolipoyllysine-residue acetyltransferase] S-acetyldihydrolipoyllysine + Thiamin diphosphate (R03270, EC 1.2.4.1). Catalysed by pyruvate dehydrogenase E1 component subunit alpha: GEI7407_2776; pyruvate dehydrogenase E1 component subunit beta: GEI7407_2555.
3. [Dihydrolipoyllysine-residue acetyltransferase] S-acetyldihydrolipoyllysine => Acetyl-CoA + Enzyme N6-(dihydrolipoyl)lysine. Acetyl-CoA + Enzyme N6-(dihydrolipoyl)lysine <=> CoA + [Dihydrolipoyllysine-residue acetyltransferase] S-acetyldihydrolipoyllysine (R02569, EC 2.3.1.12). Catalysed by pyruvate dehydrogenase E2 component (dihydrolipoyllysine-residue acetyltransferase): GEI7407_1183.
Alternative to steps 1-3: Pyruvate => Acetyl-CoA. Pyruvate + CoA + NAD+ <=> Acetyl-CoA + CO2 + NADH + H+ (R00209, EC 1.2.1.104). Catalysed by pyruvate dehydrogenase E1 component subunit alpha: GEI7407_2776; pyruvate dehydrogenase E1 component subunit beta: GEI7407_2555; dihydrolipoyl dehydrogenase: GEI7407_1189; pyruvate dehydrogenase E2 component (dihydrolipoyllysine-residue acetyltransferase): GEI7407_1183. Alternatively: 2 Reduced ferredoxin + Acetyl-CoA + CO2 + 2 H+ <=> 2 Oxidized ferredoxin + Pyruvate + CoA (R01196, EC 1.2.7.1). Catalysed by pyruvate-ferredoxin/flavodoxin oxidoreductase: GEI7407_1923. Alternatively: Pyruvate + CoA + Oxidized flavodoxin <=> Acetyl-CoA + CO2 + Reduced flavodoxin (R10866, EC 1.2.8.1). Catalysed by pyruvate-ferredoxin/flavodoxin oxidoreductase: GEI7407_1923.
4. Enzyme N6-(dihydrolipoyl)lysine => Enzyme N6-(lipoyl)lysine. Enzyme N6-(dihydrolipoyl)lysine + NAD+ <=> Enzyme N6-(lipoyl)lysine + NADH + H+ (R07618, EC 1.8.1.4). Catalysed by dihydrolipoyl dehydrogenase: GEI7407_1189.

## Reaction sequence 5 (genes listed for only part of it)
1. L-Aspartate => 4-Phospho-L-aspartate. ATP + L-Aspartate <=> ADP + 4-Phospho-L-aspartate (R00480, EC 2.7.2.4). Catalysed by aspartate kinase: GEI7407_0105.
2. 4-Phospho-L-aspartate => L-Aspartate 4-semialdehyde. L-Aspartate 4-semialdehyde + Orthophosphate + NADP+ <=> 4-Phospho-L-aspartate + NADPH + H+ (R02291, EC 1.2.1.11). Catalysed by aspartate-semialdehyde dehydrogenase: GEI7407_0293.
3. L-Aspartate 4-semialdehyde => L-2,4-Diaminobutanoate. L-Glutamate + L-Aspartate 4-semialdehyde <=> 2-Oxoglutarate + L-2,4-Diaminobutanoate (R06977, EC 2.6.1.76). Catalysed by diaminobutyrate-2-oxoglutarate transaminase: GEI7407_1797.
4. L-2,4-Diaminobutanoate => N(gamma)-Acetyldiaminobutyrate. Reaction R06978.
5. N(gamma)-Acetyldiaminobutyrate => Ectoine. Reaction R06979.

## Further reactions
Pyruvate => (S)-2-Acetolactate. (S)-2-Acetolactate + CO2 <=> 2 Pyruvate (R00226, EC 2.2.1.6). Catalysed by acetolactate synthase I/II/III large subunit: GEI7407_1261, GEI7407_3226; acetolactate synthase I/III small subunit: GEI7407_1127.
3-Methyl-2-oxobutanoic acid <=> L-Valine. L-Valine + 2-Oxoglutarate <=> 3-Methyl-2-oxobutanoic acid + L-Glutamate (R01214, EC 2.6.1.42). Catalysed by branched-chain amino acid aminotransferase: GEI7407_2675, GEI7407_3019.
2-Oxobutanoate => (S)-2-Aceto-2-hydroxybutanoate. Pyruvate + 2-Oxobutanoate <=> (S)-2-Aceto-2-hydroxybutanoate + CO2 (R08648, EC 2.2.1.6). Catalysed by acetolactate synthase I/II/III large subunit: GEI7407_1261, GEI7407_3226; acetolactate synthase I/III small subunit: GEI7407_1127.
(S)-3-Methyl-2-oxopentanoic acid <=> L-Isoleucine. L-Isoleucine + 2-Oxoglutarate <=> (S)-3-Methyl-2-oxopentanoic acid + L-Glutamate (R02199, EC 2.6.1.42). Catalysed by branched-chain amino acid aminotransferase: GEI7407_2675, GEI7407_3019.
(R)-2-Methylmalate => 2-Methylmaleate. (R)-2-Methylmalate <=> 2-Methylmaleate + H2O (R03896, EC 4.2.1.35). Catalysed by 3-isopropylmalate/(R)-2-methylmalate dehydratase large subunit: GEI7407_2637.
2-Methylmaleate => D-erythro-3-Methylmalate. 2-Methylmaleate + H2O <=> D-erythro-3-Methylmalate (R03898, EC 4.2.1.35). Catalysed by 3-isopropylmalate/(R)-2-methylmalate dehydratase large subunit: GEI7407_2637.
Links 2-Oxoglutarate + L-Phenylalanine and L-Glutamate + Phenylpyruvate. L-Phenylalanine + 2-Oxoglutarate <=> Phenylpyruvate + L-Glutamate (R00694, EC 2.6.1.1). Catalysed by aspartate aminotransferase: GEI7407_3704.
Links 2-Oxoglutarate + L-Tyrosine and L-Glutamate + 3-(4-Hydroxyphenyl)pyruvate. L-Tyrosine + 2-Oxoglutarate <=> 3-(4-Hydroxyphenyl)pyruvate + L-Glutamate (R00734, EC 2.6.1.1). Catalysed by aspartate aminotransferase: GEI7407_3704.
2-Oxoglutarate => Succinyl-CoA. 2-Oxoglutarate + CoA + NAD+ <=> Succinyl-CoA + CO2 + NADH + H+ (R08549, EC 1.2.1.105). Catalysed by dihydrolipoyl dehydrogenase: GEI7407_1189.
2-Oxoadipate => Glutaryl-CoA. 2-Oxoadipate + CoA + NAD+ <=> Glutaryl-CoA + CO2 + NADH + H+ (R01933, EC 1.2.1.-). Catalysed by dihydrolipoyl dehydrogenase: GEI7407_1189.
3-Methyl-2-oxobutanoic acid => 2-Methylpropanoyl-CoA. 3-Methyl-2-oxobutanoic acid + CoA + NAD+ <=> 2-Methylpropanoyl-CoA + CO2 + NADH + H+ (R01210, EC 1.2.1.25). Catalysed by dihydrolipoyl dehydrogenase: GEI7407_1189.
2-Oxobutanoate <=> (S)-2-Aminobutanoate. (S)-2-Aminobutanoate + 2-Oxoglutarate <=> 2-Oxobutanoate + L-Glutamate (R10991, EC 2.6.1.42). Catalysed by branched-chain amino acid aminotransferase: GEI7407_2675, GEI7407_3019.
(S)-3-Methyl-2-oxopentanoic acid => (S)-2-Methylbutanoyl-CoA. (S)-3-Methyl-2-oxopentanoic acid + CoA + NAD+ <=> (S)-2-Methylbutanoyl-CoA + CO2 + NADH + H+ (R03171, EC 1.2.1.25). Catalysed by dihydrolipoyl dehydrogenase: GEI7407_1189.
Oxaloacetate <=> L-Aspartate. L-Aspartate + 2-Oxoglutarate <=> Oxaloacetate + L-Glutamate (R00355, EC 2.6.1.1). Catalysed by aspartate aminotransferase: GEI7407_3704.
alpha-Isopropylmalate => (2R,3S)-3-Isopropylmalate. (2R,3S)-3-Isopropylmalate <=> alpha-Isopropylmalate (R10170, EC 4.2.1.33). Catalysed by 3-isopropylmalate/(R)-2-methylmalate dehydratase large subunit: GEI7407_2637.
4-Methyl-2-oxopentanoate <=> L-Leucine. L-Leucine + 2-Oxoglutarate <=> 4-Methyl-2-oxopentanoate + L-Glutamate (R01090, EC 2.6.1.42). Catalysed by branched-chain amino acid aminotransferase: GEI7407_2675, GEI7407_3019.
4-Methyl-2-oxopentanoate => 3-Methylbutanoyl-CoA. 4-Methyl-2-oxopentanoate + CoA + NAD+ <=> 3-Methylbutanoyl-CoA + CO2 + NADH + H+ (R01651, EC 1.2.1.25). Catalysed by dihydrolipoyl dehydrogenase: GEI7407_1189.
2-(2'-Methylthio)ethylmalic acid <=> 3-(2'-Methylthio)ethylmalic acid (R08620, EC 4.2.1.170). Catalysed by 3-isopropylmalate/(R)-2-methylmalate dehydratase large subunit: GEI7407_2637.
Links 2-Oxo-5-methylthiopentanoic acid and Homomethionine. 2-Oxo-5-methylthiopentanoic acid + L-Amino acid <=> Homomethionine + 2-Oxo acid (R08622, EC 2.6.1.-). Catalysed by branched-chain amino acid aminotransferase: GEI7407_2675, GEI7407_3019.
2-(3'-Methylthio)propylmalic acid <=> 3-(3'-Methylthio)propylmalic acid (R08624, EC 4.2.1.170). Catalysed by 3-isopropylmalate/(R)-2-methylmalate dehydratase large subunit: GEI7407_2637.
Links 2-Oxo-6-methylthiohexanoic acid and Dihomomethionine. 2-Oxo-6-methylthiohexanoic acid + L-Amino acid <=> Dihomomethionine + 2-Oxo acid (R08626, EC 2.6.1.-). Catalysed by branched-chain amino acid aminotransferase: GEI7407_2675, GEI7407_3019.
2-(4'-Methylthio)butylmalic acid <=> 3-(4'-Methylthio)butylmalic acid (R08628, EC 4.2.1.170). Catalysed by 3-isopropylmalate/(R)-2-methylmalate dehydratase large subunit: GEI7407_2637.
2-(5'-Methylthio)pentylmalic acid <=> 3-(5'-Methylthio)pentylmalic acid (R08634, EC 4.2.1.170). Catalysed by 3-isopropylmalate/(R)-2-methylmalate dehydratase large subunit: GEI7407_2637.
2-(6'-Methylthio)hexylmalic acid <=> 3-(6'-Methylthio)hexylmalic acid (R08641, EC 4.2.1.170). Catalysed by 3-isopropylmalate/(R)-2-methylmalate dehydratase large subunit: GEI7407_2637.
2-(7'-Methylthio)heptylmalic acid <=> 3-(7'-Methylthio)heptylmalic acid (R08645, EC 4.2.1.170). Catalysed by 3-isopropylmalate/(R)-2-methylmalate dehydratase large subunit: GEI7407_2637.

Name of this pathway: 2-Oxocarboxylic acid metabolism - Geitlerinema sp. PCC 7407
KEGG pathway gei01210
Class: Pathway map

2-Oxocarboxylic acids, also called 2-oxo acids and alpha-keto acids, are the most elementary set of metabolites that includes pyruvate (2-oxopropanoate), 2-oxobutanoate, oxaloacetate (2-oxosuccinate) and 2-oxoglutarate. This diagram illustrates the architecture of chain extension and modification reaction modules for 2-oxocarboxylic acids. The chain extension module RM001 is a tricarboxylic pathway where acetyl-CoA derived carbon is used to extend the chain length by one. The chain modification modules RM002 (including RM032) and RM033, together with a reductive amination step (RC00006 or RC00036), generate basic and branched-chain amino acids, respectively. The modification module RM030 is used in the biosynthesis of glucosinolates, a class of plant secondary metabolites, for conversion to oxime followed by addition of thio-glucose moiety. Furthermore, the chain extension from 2-oxoadipate to 2-oxosuberate is followed by coenzyme B biosynthesis in methonogenic archaea.

## Modules complete in this genome
Valine/isoleucine biosynthesis, pyruvate => valine / 2-oxobutanoate => isoleucine (M00019)
Ornithine biosynthesis, glutamate => ornithine (M00028)
Citrate cycle, first carbon oxidation, oxaloacetate => 2-oxoglutarate (M00010)
Leucine biosynthesis, 2-oxoisovalerate => 2-oxoisocaproate (M00432)
Pyruvate oxidation, pyruvate => acetyl-CoA (M00307)

## Related pathways
Citrate cycle (TCA cycle); Arginine biosynthesis; Alanine, aspartate and glutamate metabolism; Glycine, serine and threonine metabolism; Cysteine and methionine metabolism; Valine, leucine and isoleucine biosynthesis; Lysine biosynthesis; Lysine degradation; Pyruvate metabolism; Propanoate metabolism; Methane metabolism
